One carbon pool by folate - Vibrio cholerae O1 IEC224
KEGG pathway vci00670
Organism: Vibrio cholerae O1 IEC224 (Prokaryotes > Bacteria > other Gammaproteobacteria > Vibrio)
Derived from the reference map by orthology, which does not show that the pathway is active here.
Class: Metabolism > Metabolism of cofactors and vitamins

[C1-unit interconversion, prokaryotes (module M00140, complete in this genome)]
Step 1: Tetrahydrofolate <=> 5,10-Methylenetetrahydrofolate. 5,10-Methylenetetrahydrofolate + Glycine + H2O <=> Tetrahydrofolate + L-Serine (R00945, EC 2.1.2.1). Catalysed by glycine hydroxymethyltransferase: glyA (O3Y_04375), O3Y_14758.
Step 2: 5,10-Methylenetetrahydrofolate <=> 5,10-Methenyltetrahydrofolate. 5,10-Methylenetetrahydrofolate + NADP+ <=> 5,10-Methenyltetrahydrofolate + NADPH (R01220, EC 1.5.1.5). Catalysed by methylenetetrahydrofolate dehydrogenase (NADP+) / methenyltetrahydrofolate cyclohydrolase: O3Y_09400.
Step 3: 5,10-Methenyltetrahydrofolate <=> 10-Formyltetrahydrofolate. 5,10-Methenyltetrahydrofolate + H2O <=> 10-Formyltetrahydrofolate + H+ (R01655, EC 3.5.4.9). Catalysed by methylenetetrahydrofolate dehydrogenase (NADP+) / methenyltetrahydrofolate cyclohydrolase: O3Y_09400.
Step 4: 10-Formyltetrahydrofolate <=> Tetrahydrofolate. Tetrahydrofolate + Formate + ATP <=> ADP + Orthophosphate + 10-Formyltetrahydrofolate (R00943, EC 6.3.4.3). Catalysed by formate--tetrahydrofolate ligase: O3Y_16408.

[Further reactions]
- L-Methionine => S-Adenosyl-L-methionine. Orthophosphate + Diphosphate + S-Adenosyl-L-methionine <=> ATP + L-Methionine + H2O (R00177, EC 2.5.1.6). Catalysed by S-adenosylmethionine synthetase: O3Y_02195.
- 5-Methyltetrahydrofolate <=> Tetrahydrofolate. 5-Methyltetrahydrofolate + L-Homocysteine <=> Tetrahydrofolate + L-Methionine (R00946, EC 2.1.1.13). Catalysed by 5-methyltetrahydrofolate--homocysteine methyltransferase: metH (O3Y_01795).
- Tetrahydrofolate <=> 5,10-Methylenetetrahydrofolate. [Protein]-S8-aminomethyldihydrolipoyllysine + Tetrahydrofolate <=> Dihydrolipoylprotein + 5,10-Methylenetetrahydrofolate + Ammonia (R04125, EC 2.1.2.10). Catalysed by glycine cleavage system T protein (aminomethyltransferase): O3Y_14768.
- 5,10-Methylenetetrahydrofolate <=> Dihydrofolate. dUMP + 5,10-Methylenetetrahydrofolate <=> Dihydrofolate + dTMP (R02101, EC 2.1.1.45). Catalysed by thymidylate synthase: thyA (O3Y_03155).
- Dihydrofolate <=> Tetrahydrofolate. Tetrahydrofolate + NAD+ <=> Dihydrofolate + NADH + H+ (R00936, EC 1.5.1.3). Catalysed by dihydrofolate reductase: O3Y_02040.
- Dihydrofolate <=> Tetrahydrofolate. Tetrahydrofolate + NADP+ <=> Dihydrofolate + NADPH + H+ (R00939, EC 1.5.1.3). Catalysed by dihydrofolate reductase: O3Y_02040.
- 5,10-Methylenetetrahydrofolate => 5-Methyltetrahydrofolate. 5-Methyltetrahydrofolate + NAD+ <=> 5,10-Methylenetetrahydrofolate + NADH + H+ (R07168, EC 1.5.1.54). Catalysed by methylenetetrahydrofolate reductase (NADH): metF (O3Y_12845).
- 5,10-Methenyltetrahydrofolate => Folinic acid. Folinic acid <=> 5,10-Methenyltetrahydrofolate + H2O (R02300, EC 2.1.2.10). Catalysed by glycine cleavage system T protein (aminomethyltransferase): O3Y_14768.
- Folinic acid => 5,10-Methenyltetrahydrofolate. ATP + Folinic acid + H+ <=> ADP + Orthophosphate + 5,10-Methenyltetrahydrofolate (R02301, EC 6.3.3.2). Catalysed by 5-formyltetrahydrofolate cyclo-ligase: O3Y_11880.
- 5,10-Methenyltetrahydrofolate => Tetrahydrofolate. 5'-Phosphoribosylglycinamide + 5,10-Methenyltetrahydrofolate + H2O <=> 5'-Phosphoribosyl-N-formylglycinamide + Tetrahydrofolate (R04326, EC 2.1.2.2). Catalysed by phosphoribosylglycinamide formyltransferase 1: purN (O3Y_10715).
- 10-Formyltetrahydrofolate => Tetrahydrofolate. 10-Formyltetrahydrofolate + H2O <=> Formate + Tetrahydrofolate (R00944, EC 3.5.1.10). Catalysed by formyltetrahydrofolate deformylase: purU (O3Y_09620).
- 10-Formyltetrahydrofolate <=> Tetrahydrofolate. 10-Formyltetrahydrofolate + 5'-Phosphoribosylglycinamide <=> Tetrahydrofolate + 5'-Phosphoribosyl-N-formylglycinamide (R04325, EC 2.1.2.2). Catalysed by phosphoribosylglycinamide formyltransferase 1: purN.
- 10-Formyltetrahydrofolate <=> Tetrahydrofolate. 10-Formyltetrahydrofolate + 1-(5'-Phosphoribosyl)-5-amino-4-imidazolecarboxamide <=> Tetrahydrofolate + 1-(5'-Phosphoribosyl)-5-formamido-4-imidazolecarboxamide (R04560, EC 2.1.2.3). Catalysed by phosphoribosylaminoimidazolecarboxamide formyltransferase / IMP cyclohydrolase: purH (O3Y_01285).
- Folate => Tetrahydrofolate. Tetrahydrofolate + 2 NAD+ <=> Folate + 2 NADH + 2 H+ (R00937, EC 1.5.1.3). Catalysed by dihydrofolate reductase: O3Y_02040.
- Folate => Tetrahydrofolate. Tetrahydrofolate + 2 NADP+ <=> Folate + 2 NADPH + 2 H+ (R00940, EC 1.5.1.3). Catalysed by dihydrofolate reductase: O3Y_02040.
- Folate <=> Dihydrofolate. Dihydrofolate + NAD+ <=> Folate + NADH + H+ (R02235, EC 1.5.1.3). Catalysed by dihydrofolate reductase: O3Y_02040.
- Folate <=> Dihydrofolate. Dihydrofolate + NADP+ <=> Folate + NADPH + H+ (R02236, EC 1.5.1.3). Catalysed by dihydrofolate reductase: O3Y_02040.

[Other genes on the map]
- O3Y_14748: glycine dehydrogenase [K00281; EC 1.4.4.2]
- O3Y_11550: dihydrolipoamide dehydrogenase [K00382; EC 1.8.1.4]
- O3Y_12635: dihydrolipoamide dehydrogenase [K00382; EC 1.8.1.4]
- O3Y_14753: glycine cleavage system protein H [K02437]

[Modules complete in this genome]
- C1-unit interconversion, prokaryotes (M00140)
- Glycine cleavage system (M00621)
